Nicotinate and nicotinamide metabolism in Hoylesella timonensis 4401737 = DSM 22865 = JCM 15640
Subsystem of 1122992.3 (emmamglass/bacterialvaginosis_interactions), a genome-scale metabolic model of Hoylesella timonensis 4401737 = DSM 22865 = JCM 15640. It holds 15 reactions and 19 genes.
The model file names no subsystems; reactions are grouped by the subsystem or pathway that their identifiers have in BiGG, VMH, KEGG or MetaCyc, so a group may be only a fragment of its pathway.
Identifiers like pje:CRM71_04505 are KEGG genes, often of other species, which seem to stand in for this genome's matching genes.

1. NAD diphosphatase, EC 3.6.1.22, 3.6.1.9
   H2O + NAD => AMP + 2 H+ + Nicotinamide ribonucleotide  (cytosol)
   Genes: pje:CRM71_04505 or pbt:ING2E5B_0323

2. Atp:Nicotinamide-Nucleotide Adenylyltransferase, Nucleus, EC 2.7.7.1, 2.7.7.18
   Nicotinamide ribonucleotide + ATP <=> NAD + PPi  (cytosol)
   Genes: peo:AS203_10595 or gdj:Gdia_1083

3. Nicotinamide ribonucleotide phosphohydrolase, EC 3.1.3.5
   H2O + Nicotinamide ribonucleotide <=> N-Ribosylnicotinamide + Phosphate  (cytosol)
   Genes: pit:PIN17_A0110 or hip:CGSHiEE_04680 or gpa:GPA_27650 or peo:AS203_09005 or mfn:Ga0123462_0850 or mvd:AWU67_00195 or dun:FDZ78_08885

4. N-Ribosylnicotinamide:orthophosphate ribosyltransferase, EC 2.4.2.1
   Phosphate + N-Ribosylnicotinamide <=> Nicotinamide + H+ + Ribose 1-phosphate  (cytosol)
   Genes: peo:AS203_02085

5. Nicotinate D-ribonucleoside:orthophosphate ribosyltransferase, EC 2.4.2.1
   Nicotinate D-ribonucleoside + Phosphate <=> H+ + Niacin + Ribose 1-phosphate  (cytosol)
   Genes: peo:AS203_02085

6. Nicotinate Phosphoribosyltransferase, EC 2.4.2.11
   PPi + Nicotinate ribonucleotide <=> PRPP + Niacin  (cytosol)
   Genes: peo:AS203_12070

7. Nicotinate-Nucleotide:Pyrophosphate Phosphoribosyltransferase (Carboxylating), EC 2.4.2.19
   H+ + PRPP + Quinolinate => CO2 + PPi + Nicotinate ribonucleotide  (cytosol)

8. Atp:Nicotinamide-Nucleotide Adenylyltransferase, Nucleus, EC 2.7.7.1, 2.7.7.18
   Nicotinate ribonucleotide + ATP => Deamido-NAD + PPi  (cytosol)
   Genes: peo:AS203_10595 or gdj:Gdia_1083

9. Deamino-NAD+ nucleotidohydrolase, EC 3.6.1.22, 3.6.1.9
   H2O + Deamido-NAD <=> AMP + 2 H+ + Nicotinate ribonucleotide  (cytosol)
   Genes: pje:CRM71_04505 or pbt:ING2E5B_0323

10. Nicotinate D-ribonucleotide phosphohydrolase, EC 3.1.3.5
   H2O + Nicotinate ribonucleotide => Nicotinate D-ribonucleoside + Phosphate  (cytosol)
   Genes: pit:PIN17_A0110 or hip:CGSHiEE_04680 or gpa:GPA_27650 or peo:AS203_09005 or mfn:Ga0123462_0850 or mvd:AWU67_00195 or dun:FDZ78_08885

11. Nicotinamide-D-ribonucleotide amidohydrolase, EC 3.5.1.42
   H2O + Nicotinamide ribonucleotide <=> NH3 + Nicotinate ribonucleotide  (cytosol)
   Genes: pdt:Prede_0765

12. Nad(+) Synthase (Glutamine-Hydrolysing), EC 6.3.5.1
   H2O + ATP + L-Glutamine + Deamido-NAD => NAD + PPi + AMP + L-Glutamate + 2 H+  (cytosol)
   Genes: peo:AS203_07900

13. Rxnbwi-19.X, EC 2.7.1.23
   ATP + NAD <=> NADP + ADP + H+  (cytosol)
   Genes: pdt:Prede_1132

14. L-Aspartate Oxidase, EC 1.4.3.16
   O2 + L-Aspartate => Iminoaspartate + H2O2  (cytosol)
   Genes: pje:CRM71_09565

15. Quinolinate Synthase, EC 2.5.1.72
   Glycerone-phosphate + Iminoaspartate => 2 H2O + Phosphate + H+ + Quinolinate  (cytosol)
   Genes: saga:M5M_19155 or pdn:HMPREF9137_0205